EMBL GEMs Enterococcus faecalis V583: Valine, leucine, and isoleucine metabolism
Organism: Enterococcus faecalis V583
4 reactions and 1 gene.
The model file names no subsystems; reactions are grouped by the subsystem or pathway that their identifiers have in BiGG, VMH, KEGG or MetaCyc, so a group may be only a fragment of its pathway.

reaction | equation | compartment | EC | gene rule | PMID
Acetolactate synthase | H+ + 2 Pyruvate => (S)-2-Acetolactate + CO2 | cytosol | 2.2.1.6 | - | -
Isoleucine transaminase | 2-Oxoglutarate + L-Isoleucine <=> (S)-3-Methyl-2-oxopentanoate + L-Glutamate | cytosol | 2.6.1.42 | NP_815493.1 | -
Leucine transaminase | 2-Oxoglutarate + L-Leucine <=> 4-Methyl-2-oxopentanoate + L-Glutamate | cytosol | 2.6.1.67 | NP_815493.1 | -
Valine transaminase | 2-Oxoglutarate + L-Valine <=> 3-Methyl-2-oxobutanoate + L-Glutamate | cytosol | 2.6.1.6 | NP_815493.1 | -